Sulfur metabolism in Streptococcus agalactiae str Gottschalk 999B
Subsystem of AGORA2 Streptococcus agalactiae str Gottschalk 999B, a genome-scale metabolic model of Streptococcus agalactiae str Gottschalk 999B, version 2.01. It holds 5 reactions and 11 genes.

1. S-Alkyl-L-cysteine S-oxide alkyl-sulfenate-lyase
   S-Alkyl-L-cysteine S-oxide ⇌ 2-aminoacrylic acid + Alkyl sulfenate  (cytosol)
   Genes: SAG0216_RS118815 or WP_000568316.1

2. thiol-containing-reductant:hydroperoxide oxidoreductase
   2 Aryl thiol + Hydroperoxide ⇌ H2O + alcohol + Oxidized thiol-containing reductant (R-S-S-R)  (cytosol)
   Genes: ahpC

3. 2-mercaptoethanesulfonate,acetoacetate:NADP+ oxidoreductase
   Acetoacetate + Coenzyme M + NADP+ ⇌ CO2 + NADPH + 2-(2-Oxopropylthio)ethanesulfonate  (cytosol)
   Genes: WP_000272353.1

4. Thioredoxin reductase (EC 1.8.1.9)
   H+ + NADPH + Oxidized thioredoxin ⇌ NADP+ + Reduced thioredoxin  (cytosol)
   Genes: SAG0216_RS112680 or SAG0216_RS120210
   MetaNetX MNXR84310

5. Thiosulfate thiol sulfurtransferase
   2 Reduced glutathione + thiosulfate(2-) ⇌ Oxidized glutathione + Hydrogen sulfide + Sulfite  (cytosol)
   Genes: WP_000863501.1 or WP_000173347.1 or WP_000638895.1 or WP_000639603.1 or SAG0216_RS118320
   MetaNetX MNXR84885

Genes: SAG0216_RS118815, WP_000568316.1, ahpC, WP_000272353.1, SAG0216_RS112680, SAG0216_RS120210, WP_000863501.1, WP_000173347.1, WP_000638895.1, WP_000639603.1, SAG0216_RS118320